Organism: Saccharomyces cerevisiae S288C
Source: YMDB

## Reactions of these enzymes among the pathway's metabolites
1. PA(14:1(9Z)/16:0) + Hydrogen Ion + Cytidine triphosphate => Pyrophosphate + CDP-DG(14:1(9Z)/16:0); enzyme: Phosphatidate cytidylyltransferase (CDS1), Phosphatidate cytidylyltransferase, mitochondrial (TAM41)
2. CDP-DG(14:1(9Z)/16:0) + Glycerol 3-phosphate => PGP(14:1(9Z)/16:0) + Hydrogen Ion + Cytidine monophosphate; enzyme: CDP-diacylglycerol--glycerol-3-phosphate 3-phosphatidyltransferase (PGS1)
3. PGP(14:1(9Z)/16:0) + Water => Phosphate + PG(14:1(9Z)/16:0); enzyme: Phosphatidylglycerophosphatase GEP4, mitochondrial (GEP4)
4. PG(14:1(9Z)/16:0) + CDP-DG(16:1(9Z)/16:1(11Z)) => Cytidine monophosphate + Hydrogen Ion + CL(14:1(9Z)/16:0/16:1(9Z)/16:1(11Z)); enzyme: Cardiolipin synthase (CRD1)
5. CL(14:1(9Z)/16:0/16:1(9Z)/16:1(11Z)) => 1-MLCL(0:0/14:1(9Z)/16:0/16:1(9Z)); enzyme: Cld1p (N1P9W4)
6. 2-MLCL(14:1(9Z)/16:0/16:1(9Z)/0:0) => CL(14:1(9Z)/16:0/16:1(9Z)/16:1(11Z)); enzyme: Taz1p (N1NWI7)

## Proteins
Probable 1-acyl-sn-glycerol-3-phosphate acyltransferase (SLC1, YDL052C, P33333); Glycerol-3-phosphate O-acyltransferase 1 (GPT1, YBL011W, P32784); Glycerol-3-phosphate O-acyltransferase 2 (GPT2, YKR067W, P36148); Lysophospholipid acyltransferase (ALE1, YOR175C, Q08548); CDP-diacylglycerol--glycerol-3-phosphate 3-phosphatidyltransferase (PGS1, YCL004W, P25578); Phosphatidate cytidylyltransferase (CDS1, YBR029C, P38221); Cardiolipin synthase (CRD1, YDL142C, Q07560); Lipase 5 (TGL5, YOR081C, Q12043); Lipase 4 (TGL4, YKR089C, P36165); Phosphatidylglycerophosphatase GEP4, mitochondrial (GEP4, YHR100C, P38812); Taz1p (N1NWI7); Cld1p (N1P9W4); Mitochondrial distribution and morphology protein 35 (MDM35, YKL053C-A, O60200); Mitochondrial distribution and morphology protein 10 (MDM10, YAL010C, P18409); Maintenance of mitochondrial morphology protein 1 (MMM1, YLL006W, P41800); Mitochondrial distribution and morphology protein 34 (MDM34, YGL219C, P53083); Phosphatidate cytidylyltransferase, mitochondrial (TAM41, YGR046W, P53230); Protein UPS1, mitochondrial (UPS1, YLR193C, Q05776); Lysophosphatidic acid:oleoyl-CoA acyltransferase 1 (LOA1, YPR139C, Q06508); Mitochondrial distribution and morphology protein 12 (MDM12, YOL009C, Q92328)

## Metabolites
Coenzyme A; Glycerol 3-phosphate; Pyrophosphate; LPA(16:0/0:0); Cytidine triphosphate; Palmityl-CoA; Dihydroxyacetone phosphate; Cytidine monophosphate; NADPH; NADP; hexadec-2-enoyl-CoA; palmitoyl-CoA; hydron; water; phosphate; PA(14:1(9Z)/16:0); PA(16:0/16:1(9Z)); CL(14:1(9Z)/16:0/16:1(9Z)/16:1(11Z)); 1-MLCL(0:0/14:1(9Z)/16:0/16:1(9Z)); 2-MLCL(14:1(9Z)/16:0/16:1(9Z)/0:0); CDP-DG(14:1(9Z)/16:0); CDP-DG(16:1(9Z)/16:1(11Z)); PGP(14:1(9Z)/16:0); PG(14:1(9Z)/16:0); Glycerone phosphate

Pathway: Cardiolipin Biosynthesis CL(14:1(9Z)/16:0/16:1(9Z)/16:1(11Z)) (PW011024)